Cell Envelope Biosynthesis in an organism or community that the file does not name
Subsystem of SRR9205691.asm1 (Gibbons-Lab/2021_microbiome_course_data), a genome-scale metabolic model of an organism or community that the file does not name. It holds 45 reactions and 28 genes.
The model file names no subsystems; reactions are grouped by the subsystem or pathway that their identifiers have in BiGG, VMH, KEGG or MetaCyc, so a group may be only a fragment of its pathway.

1. 3-hydroxyacyl-[acyl-carrier-protein] dehydratase (n-C8:0), EC 2.3.1.-, 2.3.1.85, 2.3.1.86, 4.2.1.58, 4.2.1.59, 4.2.1.61
   (R)-3-Hydroxyoctanoyl-[acyl-carrier protein] => H2O + Trans-Oct-2-enoyl-[acyl-carrier protein]  (cytosol)
   Genes: k141_47_10

2. Enoyl-[acyl-carrier-protein] reductase (NADH) (n-C8:0), EC 2.3.1.-
   H+ + NADH + Trans-Oct-2-enoyl-[acyl-carrier protein] => NAD+ + Octanoyl-ACP (n-C8:0ACP)  (cytosol)
   Genes: k141_22_20

3. Fatty-acyl-ACP hydrolase, EC 3.1.2.21
   H2O + Octanoyl-ACP (n-C8:0ACP) => Acyl carrier protein + H+ + Octanoate (n-C8:0)  (cytosol)

4. Acyl-[acyl-carrier-protein] synthetase  (n-C14:1), EC 6.2.1.20
   Acyl carrier protein + ATP + Tetradecenoate (n-C14:1) => AMP + Diphosphate + Cis-tetradec-7-enoyl-[acyl-carrier protein] (n-C14:1)  (cytosol)
   Genes: k141_22_53 or k141_63_32

5. Acyl-[acyl-carrier-protein] synthetase  (n-C16:1)
   Acyl carrier protein + ATP + Hexadecenoate (n-C16:1) => AMP + Cis-hexadec-9-enoyl-[acyl-carrier protein] (n-C16:1) + Diphosphate  (cytosol)
   Genes: k141_22_53 or k141_63_32

6. Acyl-[acyl-carrier-protein] synthetase  (n-C12:0), EC 6.2.1.
   Acyl carrier protein + ATP + Dodecanoate (n-C12:0) => AMP + Dodecanoyl-ACP (n-C12:0ACP) + Diphosphate  (cytosol)
   Genes: k141_22_53 or k141_63_32

7. Acyl-[acyl-carrier-protein] synthetase  (n-C8:0), EC 6.2.1.
   Acyl carrier protein + ATP + Octanoate (n-C8:0) => AMP + Octanoyl-ACP (n-C8:0ACP) + Diphosphate  (cytosol)
   Genes: k141_22_53 or k141_63_32

8. D-alanine-D-alanine ligase (reversible), EC 6.3.2.4
   2 D-Alanine + ATP <=> ADP + D-Alanyl-D-alanine + H+ + Phosphate  (cytosol)
   Genes: k141_60_101 or k141_68_163

9. UDP-N-acetylmuramoyl-L-alanyl-D-glutamyl-meso-2,6-diaminopimeloyl-D-alanyl-D-alanine synthetase, EC 6.3.2.10
   D-Alanyl-D-alanine + ATP + UDP-N-acetylmuramoyl-L-alanyl-D-gamma-glutamyl-meso-2,6-diaminopimelate => ADP + H+ + Phosphate + UDP-N-acetylmuramoyl-L-alanyl-D-glutamyl-meso-2,6-diaminopimeloyl-D-alanyl-D-alanine  (cytosol)
   Genes: k141_28_204

10. Phospho-N-acetylmuramoyl-pentapeptide-transferase (meso-2,6-diaminopimelate), EC 2.7.8.13
   Undecaprenyl phosphate + UDP-N-acetylmuramoyl-L-alanyl-D-glutamyl-meso-2,6-diaminopimeloyl-D-alanyl-D-alanine => Undecaprenyl-diphospho-N-acetylmuramoyl-L-alanyl-D-glutamyl-meso-2,6-diaminopimeloyl-D-alanyl-D-alanine + UMP  (cytosol)
   Genes: k141_24_131

11. UDP-N-acetylglucosamine-N-acetylmuramyl-(pentapeptide)pyrophosphoryl-undecaprenol N-acetylglucosamine transferase, EC 2.4.1.227
   UDP-N-acetyl-D-glucosamine + Undecaprenyl-diphospho-N-acetylmuramoyl-L-alanyl-D-glutamyl-meso-2,6-diaminopimeloyl-D-alanyl-D-alanine => H+ + Undecaprenyl-diphospho-N-acetylmuramoyl-(N-acetylglucosamine)-L-ala-D-glu-meso-2,6-diaminopimeloyl-D-ala-D-ala + UDP  (cytosol)
   Genes: k141_60_41

12. Fatty-acid-CoA ligase (decanoate transport via vectoral Co-A coupling)
   ATP [cytosol] + CoA [cytosol] + Decanoate (n-C10:0) [periplasm] + H+ [periplasm] => AMP [cytosol] + Decanoyl-CoA (n-C10:0CoA) [cytosol] + H+ [cytosol] + Diphosphate [cytosol]
   Genes: k141_1_140 or k141_28_28 or k141_63_32 or k141_68_73

13. Fatty-acid-CoA thioesterase (decanoate), EC 3.1.2.2
   Decanoyl-CoA (n-C10:0CoA) + H2O => CoA + Decanoate (n-C10:0) + H+  (cytosol)

14. Fatty-acid-CoA ligase (dodecanoate transport via vectoral Co-A coupling)
   ATP [cytosol] + CoA [cytosol] + Dodecanoate (n-C12:0) [periplasm] + H+ [periplasm] => AMP [cytosol] + Dodecanoyl-CoA (n-C12:0CoA) [cytosol] + H+ [cytosol] + Diphosphate [cytosol]
   Genes: k141_1_140 or k141_28_28 or k141_63_32 or k141_68_73

15. Fatty-acid-CoA thioesterase (dodecanoate), EC 3.1.2.2
   Dodecanoyl-CoA (n-C12:0CoA) + H2O => CoA + Dodecanoate (n-C12:0) + H+  (cytosol)

16. Fatty-acid-CoA ligase (tetradecanoate transport via vectoral Co-A coupling)
   ATP [cytosol] + CoA [cytosol] + H+ [periplasm] + Tetradecanoate (n-C14:0) [periplasm] => AMP [cytosol] + H+ [cytosol] + Diphosphate [cytosol] + Tetradecanoyl-CoA (n-C14:0CoA) [cytosol]
   Genes: k141_1_140 or k141_28_28 or k141_63_32 or k141_68_73

17. Fatty-acid-CoA thioesterase (tetradecanoate), EC 3.1.2.2
   H2O + Tetradecanoyl-CoA (n-C14:0CoA) => CoA + H+ + Tetradecanoate (n-C14:0)  (cytosol)

18. Fatty-acid-CoA ligase (tetradecenoate transport via vectoral Co-A coupling)
   ATP [cytosol] + CoA [cytosol] + H+ [periplasm] + Tetradecenoate (n-C14:1) [periplasm] => AMP [cytosol] + H+ [cytosol] + Diphosphate [cytosol] + Tetradecenoyl-CoA (n-C14:1CoA) [cytosol]
   Genes: k141_1_140 or k141_28_28 or k141_63_32 or k141_68_73

19. Fatty-acid-CoA thioesterase (tetradecenoate)
   H2O + Tetradecenoyl-CoA (n-C14:1CoA) => CoA + H+ + Tetradecenoate (n-C14:1)  (cytosol)

20. Fatty-acid-CoA ligase (hexadecanoate transport via vectoral Co-A coupling)
   ATP [cytosol] + CoA [cytosol] + H+ [periplasm] + Hexadecanoate (n-C16:0) [periplasm] => AMP [cytosol] + H+ [cytosol] + Palmitoyl-CoA (n-C16:0CoA) [cytosol] + Diphosphate [cytosol]
   Genes: k141_1_140 or k141_28_28 or k141_63_32 or k141_68_73

21. Fatty-acid-CoA thioesterase (hexadecanoate), EC 3.1.2.2, 3.1.2.22
   H2O + Palmitoyl-CoA (n-C16:0CoA) => CoA + H+ + Hexadecanoate (n-C16:0)  (cytosol)

22. Fatty-acid-CoA ligase (hexadecenoate transport via vectoral Co-A coupling)
   ATP [cytosol] + CoA [cytosol] + H+ [periplasm] + Hexadecenoate (n-C16:1) [periplasm] => AMP [cytosol] + H+ [cytosol] + Hexadecenoyl-CoA (n-C16:1CoA) [cytosol] + Diphosphate [cytosol]
   Genes: k141_1_140 or k141_28_28 or k141_63_32 or k141_68_73

23. Fatty-acid-CoA thioesterase (hexadecenoate)
   H2O + Hexadecenoyl-CoA (n-C16:1CoA) => CoA + H+ + Hexadecenoate (n-C16:1)  (cytosol)

24. Fatty-acid-CoA ligase (octadecanoate transport via vectoral Co-A coupling)
   ATP [cytosol] + CoA [cytosol] + H+ [periplasm] + Octadecanoate (n-C18:0) [periplasm] => AMP [cytosol] + H+ [cytosol] + Diphosphate [cytosol] + Stearoyl-CoA (n-C18:0CoA) [cytosol]
   Genes: k141_1_140 or k141_28_28 or k141_63_32 or k141_68_73

25. Fatty-acid-CoA thioesterase (octadecanoate), EC 3.1.2.2
   H2O + Stearoyl-CoA (n-C18:0CoA) => CoA + H+ + Octadecanoate (n-C18:0)  (cytosol)

26. Fatty-acid-CoA ligase (octadecenoate transport via vectoral Co-A coupling)
   ATP [cytosol] + CoA [cytosol] + H+ [periplasm] + Octadecenoate (n-C18:1) [periplasm] => AMP [cytosol] + H+ [cytosol] + Octadecenoyl-CoA (n-C18:1CoA) [cytosol] + Diphosphate [cytosol]
   Genes: k141_1_140 or k141_28_28 or k141_63_32 or k141_68_73

27. Fatty-acid-CoA thioesterase (octadecenoate)
   H2O + Octadecenoyl-CoA (n-C18:1CoA) => CoA + H+ + Octadecenoate (n-C18:1)  (cytosol)

28. Fatty-acid-CoA ligase (hexanoate transport via vectoral Co-A coupling)
   ATP [cytosol] + CoA [cytosol] + H+ [periplasm] + Hexanoate (n-C6:0) [periplasm] => AMP [cytosol] + H+ [cytosol] + Hexanoyl-CoA (n-C6:0CoA) [cytosol] + Diphosphate [cytosol]
   Genes: k141_1_140 or k141_28_28 or k141_63_32 or k141_68_73

29. Fatty-acid-CoA thioesterase (hexanoate)
   H2O + Hexanoyl-CoA (n-C6:0CoA) => CoA + H+ + Hexanoate (n-C6:0)  (cytosol)

30. Fatty-acid-CoA ligase (octanoate transport via vectoral Co-A coupling)
   ATP [cytosol] + CoA [cytosol] + H+ [periplasm] + Octanoate (n-C8:0) [periplasm] => AMP [cytosol] + H+ [cytosol] + Octanoyl-CoA (n-C8:0CoA) [cytosol] + Diphosphate [cytosol]
   Genes: k141_1_140 or k141_28_28 or k141_63_32 or k141_68_73

31. Glucosamine-1-phosphate N-acetyltransferase, EC 2.3.1.157, 2.3.1.4
   Acetyl-CoA + D-Glucosamine 1-phosphate => N-Acetyl-D-glucosamine 1-phosphate + CoA + H+  (cytosol)
   Genes: k141_31_7

32. UDP-N-acetylglucosamine diphosphorylase, EC 2.7.7.23
   N-Acetyl-D-glucosamine 1-phosphate + H+ + UTP => Diphosphate + UDP-N-acetyl-D-glucosamine  (cytosol)
   Genes: k141_31_7

33. UDP-N-acetylglucosamine 1-carboxyvinyltransferase, EC 2.5.1.7
   Phosphoenolpyruvate + UDP-N-acetyl-D-glucosamine => Phosphate + UDP-N-acetyl-3-O-(1-carboxyvinyl)-D-glucosamine  (cytosol)
   Genes: k141_45_99

34. UDP-N-acetylenolpyruvoylglucosamine reductase, EC 1.3.1.98
   H+ + NADPH + UDP-N-acetyl-3-O-(1-carboxyvinyl)-D-glucosamine => NADP+ + UDP-N-acetylmuramate  (cytosol)
   Genes: k141_50_128

35. UDP-N-acetylmuramoyl-L-alanine synthetase, EC 6.3.2.8
   L-Alanine + ATP + UDP-N-acetylmuramate => ADP + H+ + Phosphate + UDP-N-acetylmuramoyl-L-alanine  (cytosol)
   Genes: k141_60_42

36. UDP-N-acetylmuramoyl-L-alanyl-D-glutamate synthetase, EC 6.3.2.9
   ATP + D-Glutamate + UDP-N-acetylmuramoyl-L-alanine => ADP + H+ + Phosphate + UDP-N-acetylmuramoyl-L-alanyl-D-glutamate  (cytosol)
   Genes: k141_24_130

37. UDP-N-acetylmuramoyl-L-alanyl-D-glutamyl-meso-2,6-diaminopimelate synthetase, EC 6.3.2.13
   Meso-2,6-Diaminoheptanedioate + ATP + UDP-N-acetylmuramoyl-L-alanyl-D-glutamate => ADP + H+ + Phosphate + UDP-N-acetylmuramoyl-L-alanyl-D-gamma-glutamyl-meso-2,6-diaminopimelate  (cytosol)
   Genes: k141_24_132

38. UTP-glucose-1-phosphate uridylyltransferase (irreversible), EC 2.7.7.64, 2.7.7.9
   D-Glucose 1-phosphate + H+ + UTP => Diphosphate + UDPglucose  (cytosol)
   Genes: k141_51_1

39. Glutamine-fructose-6-phosphate transaminase, EC 2.6.1.16
   D-Fructose 6-phosphate + L-Glutamine => D-Glucosamine 6-phosphate + L-Glutamate  (cytosol)
   Genes: k141_68_18

40. Phosphoglucosamine mutase, EC 5.4.2.10
   D-Glucosamine 1-phosphate <=> D-Glucosamine 6-phosphate  (cytosol)
   Genes: k141_68_187 or k141_68_22

41. Glutamate racemase, EC 5.1.1.3
   D-Glutamate <=> L-Glutamate  (cytosol)
   Genes: k141_31_173

42. Mannose-1-phosphate guanylyltransferase (GDP), EC 2.7.7.22
   GDP + H+ + D-Mannose 1-phosphate => GDP-D-mannose + Phosphate  (cytosol)
   Genes: k141_28_202 or k141_51_1

43. Myo-inositol 1-phosphatase, EC 3.1.3.25
   H2O + 1D-myo-Inositol 1-phosphate => Myo-Inositol + Phosphate  (cytosol)
   Genes: k141_11_34 or k141_68_19

44. Undecaprenyl-diphosphatase
   H2O + Undecaprenyl diphosphate => H+ + Phosphate + Undecaprenyl phosphate  (cytosol)
   Genes: k141_60_161 or k141_60_56

45. Undecaprenyl-diphosphatase (periplasm)
   H2O + Undecaprenyl diphosphate => H+ + Phosphate + Undecaprenyl phosphate  (extracellular space)
   Genes: k141_60_56